filtered-Reactions.tbl (DriesClose/Validation-PaRMMoSaHN): reductive acetyl coenzyme A pathway I (homoacetogenic bacteria)
Organism: an organism or community that the file does not name
3 reactions and 2 genes.

- NADP + Formate -> CO2 + NADPH in the cytosol. Formate:NADP+ oxidoreductase (EC 1.17.1.10), encoded by HFBJIN_19340. KEGG R00134; MetaNetX MNXR106403.
- NADP + 5-10-Methylenetetrahydrofolate <-> NADPH + 5-10-Methenyltetrahydrofolate in the cytosol. 5,10-methylenetetrahydrofolate:NADP+ oxidoreductase (EC 1.5.1.5), encoded by HFBJIN_08775. KEGG R01220; MetaNetX MNXR101749.
- H2O + 5-10-Methenyltetrahydrofolate <-> H+ + 10-Formyltetrahydrofolate in the cytosol. 5,10-Methenyltetrahydrofolate 5-hydrolase(decyclizing) (EC 3.5.4.9), encoded by HFBJIN_08775. KEGG R01655; MetaNetX MNXR101748.